De Novo Triacylglycerol Biosynthesis TG(21:0/i-17:0/i-19:0) (SMP0109734, PW110777)

Organism: Bos taurus
Category: Metabolite Pathway / Metabolic
Propagated by homology from SMP0035832

Description:
A triglyceride (TG, triacylglycerol, TAG, or triacylglyceride) is an ester derived from glycerol and three fatty acids. Triglycerides are the main constituents of body fat in humans and other animals, as well as vegetable fat. They are also present in the blood to enable the bidirectional transference of adipose fat and blood glucose from the liver, and are a major component of human skin oils (Wikipedia). De novo biosynthesis of triglycerides is also known as the phosphatidic acid pathway, and it is mainly associated with the liver and adipose tissue. All membrane-localized enzymes are coloured dark green in the image. First, dihydroxyacetone phosphate (or glycerone phosphate) from glycolysis is used by the cytosolic enzyme glycerol-3-phosphate dehydrogenase [NAD(+)] to synthesize sn-glycerol 3-phosphate. Second, the mitochondrial outer membrane enzyme glycerol-3-phosphate acyltransferase esterifies an acyl-group to the sn-1 position of sn-glycerol 3-phosphate to form 1-acyl-sn-glycerol 3-phosphate (lysophosphatidic acid or LPA). The next three steps are localized to the endoplasmic reticulum membrane. The enzyme 1-acyl-sn-glycerol-3-phosphate acyltransferase converts LPA into phosphatidic acid (1,2-diacyl-sn-glycerol 3-phosphate) by esterifying an acyl-group to the sn-2 position of the glycerol backbone. Next, magnesium-dependent phosphatidate phosphatase catalyzes the conversion of phosphatidic acid into diacylglycerol. Last, the enzyme diacylglycerol O-acyltransferase synthesizes triacylglycerol from diacylglycerol and a fatty acyl-CoA.

Steps:
1. NADH + Dihydroxyacetone phosphate + Hydrogen Ion => NAD + Glycerol 3-phosphate; catalysed by Glycerol-3-phosphate dehydrogenase [NAD(+)], cytoplasmic (GPD1)
2. Heneicosanoyl-CoA + Glycerol 3-phosphate => Coenzyme A + LPA(21:0/0:0); catalysed by Dihydroxyacetone phosphate acyltransferase (GNPAT)
3. Transport: LPA(21:0/0:0) [Mitochondrial Outer Membrane] => LPA(21:0/0:0) [Endoplasmic Reticulum Membrane]
4. LPA(21:0/0:0) + Isoheptadecanoyl-CoA => Coenzyme A + PA(21:0/i-17:0); catalysed by 1-acyl-sn-glycerol-3-phosphate acyltransferase alpha (AGPAT1)
5. Water + PA(21:0/i-17:0) => DG(21:0/i-17:0/0:0) + Phosphate; catalysed by Lipin 1 (LPIN1)
6. DG(21:0/i-17:0/0:0) + Isononadecanoyl-CoA => Coenzyme A + TG(21:0/i-17:0/i-19:0); catalysed by Diacylglycerol O-acyltransferase 1 (DGAT1)

Linked pathways:
Glycolysis via Dihydroxyacetone phosphate

Proteins:
Glycerol-3-phosphate dehydrogenase [NAD(+)], cytoplasmic (GPD1, Q5EA88); Dihydroxyacetone phosphate acyltransferase (GNPAT, A4IF87); Lipin 1 (LPIN1, E1BPE8); Diacylglycerol O-acyltransferase 1 (DGAT1, Q8MK44); 1-acyl-sn-glycerol-3-phosphate acyltransferase alpha (AGPAT1, Q95JH2)

Metabolites:
Coenzyme A; DG(21:0/i-17:0/0:0); Dihydroxyacetone phosphate; Glycerol 3-phosphate; Heneicosanoyl-CoA; Hydrogen Ion; Isoheptadecanoyl-CoA; Isononadecanoyl-CoA; LPA(21:0/0:0); NAD; NADH; PA(21:0/i-17:0); Phosphate; TG(21:0/i-17:0/i-19:0); Water

References:
PMID 8944226, PMID 16305752, PMID 11860120, PMID 19393038, PMID 11827942, PMID 12077321